One subsystem of Gut microbiome atlas model msp_0279, a genome-scale metabolic model of Cloacibacillus porcorum (metagenomic species pangenome msp_0279): 9 reactions.
The model file names no subsystems; reactions are grouped by the subsystem or pathway that their identifiers have in BiGG, VMH, KEGG or MetaCyc, so a group may be only a fragment of its pathway.

- NAD + CoA + Acetaldehyde => NADH + Acetyl-CoA + H+ in the cytosol. acetaldehyde:NAD+ oxidoreductase (CoA-acetylating) (EC 1.2.1.10), no gene assigned.
- 2-Oxoglutarate + L-Phenylalanine <=> L-Glutamate + Phenylpyruvate in the cytosol. L-Phenylalanine:2-oxoglutarate aminotransferase (EC 2.6.1.1, 2.6.1.1, 2.6.1.9, 2.6.1.5, 2.6.1.57, 2.6.1.58, 2.6.1.9), no gene assigned.
- 2-Oxoglutarate + D-Phenylalanine <=> Phenylpyruvate + D-Glutamate in the cytosol. D-Phenylalanine:2-oxoglutarate aminotransferase (EC 2.6.1.21), no gene assigned.
- H2O + Hippurate <=> Glycine + Benzoate in the cytosol. N-Benzoylglycine amidohydrolase (EC 3.5.1.32), no gene assigned.
- NADH + H+ + (E)-Cinnamate => NAD + Phenylpropanoate in the cytosol. Phenylpropanoate:NAD+ delta2-oxidoreductase (EC 1.3.1.31), no gene assigned.
- NAD + CoA + Benzoylformate => NADH + CO2 + Benzoyl-CoA in the cytosol. Phenylglyoxylate:NAD+ oxidoreductase (EC 1.2.1.58), no gene assigned.
- ATP + CoA + PACT => PPi + AMP + Phenylacetyl-CoA in the cytosol. Phenylacetate:CoA ligase (EC 6.2.1.30), no gene assigned.
- H2O + Oxopent-4-enoate => 4-Hydroxy-2-oxovalerate in the cytosol. 2-oxopent-4-enoate hydratase (EC 4.2.1.80), no gene assigned.
- H2O + 5-Carboxy-2-pentenoyl-CoA => (3S)-3-Hydroxyadipyl-CoA in the cytosol. (3S)-3-hydroxyacyl-CoA hydro-lyase (EC 4.2.1.17), no gene assigned.

Subsystem: Phenylalanine metabolism